Path2Models BMID000000141567: Synthesis and degradation of ketone bodies
Organism: Burkholderia xenovorans (strain LB400)
5 reactions and 26 genes.
The model assigns no subsystems; reactions are grouped by the KEGG pathway of their KEGG reaction, so a group may be only a fragment of its pathway. Arrows are two-way because the pipeline did not curate directions.

reaction | equation | compartment | EC | gene rule | PMID
MNXR943_i: (R)-3-Hydroxybutanoate:NAD+ oxidoreductase | (R)-3-hydroxybutanoate + NAD(+) ⇌ H(+) + NADH(2-) + acetoacetate | intracellular | 1.1.1.30 | Bxe_A3156 or Bxe_B0969 or MetaCyc_GJII_6682_MONOMER or MetaCyc_GJII_1324_MONOMER | -
MNXR2984_i: (S)-3-hydroxy-3-methylglutaryl-CoA acetoacetate-lyase (acetyl-CoA-forming) | acetoacetate + acetyl-CoA(4-) ⇌ (3S)-3-hydroxy-3-methylglutaryl-CoA(5-) | intracellular | 4.1.3.4 | Bxe_A2729 or Bxe_A4270 or MetaCyc_GJII_196_MONOMER or MetaCyc_GJII_1754_MONOMER | -
MNXR472_i: Acetoacetate carboxy-lyase (acetone-forming) | H(+) + acetoacetate ⇌ CO(2) + acetone | intracellular | 4.1.1.4 | Bxe_A2916 or Bxe_A3367 | -
MNXR3946_i: succinyl-CoA:acetoacetate CoA-transferase | acetoacetate + succinyl-CoA(5-) ⇌ acetoacetyl-CoA(4-) + succinate(2-) | intracellular | 2.8.3.5 | Bxe_A1366 or Bxe_A1367 or Bxe_C0572 or Bxe_C0573 | -
MNXR341_i: Acetyl-CoA:acetyl-CoA C-acetyltransferase | CoA + acetoacetyl-CoA(4-) ⇌ 2 acetyl-CoA(4-) | intracellular | 2.3.1.16, 2.3.1.9 | Bxe_A2273 or Bxe_A2335 or Bxe_A2342 or Bxe_A2763 or Bxe_A2777 or Bxe_A4255 or Bxe_B0377 or Bxe_B0739 or Bxe_C0281 or Bxe_C0332 or Bxe_C0574 or Bxe_C0915 | -